One subsystem of Path2Models BMID000000140793, a genome-scale metabolic model of Methylibium petroleiphilum (strain PM1): 34 reactions and 46 genes.
The model assigns no subsystems; reactions are grouped by the KEGG pathway of their KEGG reaction, so a group may be only a fragment of its pathway. Arrows are two-way because the pipeline did not curate directions.

1. ATP:L-aspartate 4-phosphotransferase, EC 2.7.2.4
   ATP + L-aspartate(1-) ⇌ 4-phosphonato-L-aspartic acid(2-) + ADP  (intracellular)
   Genes: Mpe_A2452 or MetaCyc_GHBE_2484_MONOMER

2. L-Aspartate-4-semialdehyde:NADP+ oxidoreductase (phosphorylating), EC 1.2.1.11
   H(+) + 4-phosphonato-L-aspartic acid(2-) + NADPH ⇌ L-aspartate 4-semialdehyde + NADP(+) + phosphate  (intracellular)
   Genes: Mpe_A2161 or MetaCyc_GHBE_2190_MONOMER

3. L-Homoserine:NAD+ oxidoreductase, EC 1.1.1.3
   H(+) + NADH(2-) + L-aspartate 4-semialdehyde ⇌ L-homoserine zwitterion + NAD(+)  (intracellular)
   Genes: Mpe_A1541

4. L-homoserine:NADP+ oxidoreductase, EC 1.1.1.3
   H(+) + L-aspartate 4-semialdehyde + NADPH ⇌ L-homoserine zwitterion + NADP(+)  (intracellular)
   Genes: Mpe_A1541 or MetaCyc_GHBE_1563_MONOMER

5. Acetyl-CoA:L-homoserine O-acetyltransferase, EC 2.3.1.31
   CoA + O-acetyl-L-homoserine zwitterion ⇌ acetyl-CoA(4-) + L-homoserine zwitterion  (intracellular)
   Genes: Mpe_A0896 or Mpe_A3584 or Mpe_B0611 or MetaCyc_GHBE_4510_MONOMER or MetaCyc_GHBE_3629_MONOMER

6. acetyl-CoA:L-serine O-acetyltransferase, EC 2.3.1.30
   CoA + O-acetyl-L-serine zwitterion ⇌ acetyl-CoA(4-) + L-serine  (intracellular)
   Genes: Mpe_A0026 or Mpe_A2839 or MetaCyc_GHBE_2800_MONOMER or MetaCyc_GHBE_26_MONOMER or MetaCyc_GHBE_2873_MONOMER

7. L-Serine hydro-lyase, EC 4.3.1.17
   2-aminoacrylic acid + H2O ⇌ L-serine  (intracellular)
   Genes: Mpe_A1429

8. Methylthioadenosine methylthioribohydrolase, EC 3.2.2.16, 3.2.2.9
   adenine + 5-S-methyl-5-thio-alpha-D-ribofuranose ⇌ 5'-S-methyl-5'-thioadenosine + H2O  (intracellular)
   Genes: Mpe_A3574 or MetaCyc_GHBE_3619_MONOMER

9. S-adenosylmethioninamine:putrescine 3-aminopropyltransferase, EC 2.5.1.16
   H(+) + spermidine(3+) + 5'-S-methyl-5'-thioadenosine ⇌ putrescine + S-adenosylmethioninaminium  (intracellular)
   Genes: Mpe_A0249 or MetaCyc_GHBE_249_MONOMER

10. S-adenosyl-L-methionine carboxy-lyase [(5-deoxy-5-adenosyl)(3-aminopropyl)methylsulfonium-forming], EC 4.1.1.50
   H(+) + S-adenosyl-L-methionine ⇌ CO(2) + S-adenosylmethioninaminium  (intracellular)
   Genes: Mpe_A0258 or MetaCyc_GHBE_258_MONOMER

11. S-adenosylmethioninamine:spermidine 3-aminopropyltransferase, EC 2.5.1.16, 2.5.1.22
   H(+) + 5'-S-methyl-5'-thioadenosine + spermine(4+) ⇌ spermidine(3+) + S-adenosylmethioninaminium  (intracellular)
   Genes: Mpe_A0249 or MetaCyc_GHBE_249_MONOMER

12. L-cystathionine L-homocysteine-lyase (deaminating; pyruvate-forming), EC 4.4.1.8
   H2O + L-cystathionine dizwitterion ⇌ homocysteine zwitterion + NH4(+) + pyruvate  (intracellular)
   Genes: Mpe_A1615 or MetaCyc_GHBE_1638_MONOMER

13. O4-succinyl-L-homoserine:hydrogen sulfide S-(3-amino-3-carboxypropyl)transferase, EC 2.5.1.-, 2.5.1.48, 4.2.99.9
   O-succinyl-L-homoserinate(1-) + hydrogen sulfide ⇌ homocysteine zwitterion + succinate(2-)  (intracellular)
   Genes: Mpe_A2150

14. 5-Methyltetrahydrofolate:L-homocysteine S-methyltransferase, EC 2.1.1.13, 2.1.1.14
   L-methionine zwitterion + (6S)-5,6,7,8-tetrahydrofolate ⇌ homocysteine zwitterion + 5-methyltetrahydrofolate(2-)  (intracellular)
   Genes: Mpe_A0166 or Mpe_A0168 or MetaCyc_GHBE_166_MONOMER or MetaCyc_GHBE_168_MONOMER

15. S-Adenosyl-L-homocysteine hydrolase, EC 3.3.1.1
   S-adenosyl-L-homocysteine + H2O ⇌ homocysteine zwitterion + adenosine  (intracellular)
   Genes: Mpe_A3286 or MetaCyc_GHBE_3324_MONOMER

16. O-acetyl-L-homoserine:hydrogen sulfide S-(3-amino-3-carboxypropyl)transferase, EC 2.5.1.49, 4.2.99.10, 4.2.99.8
   O-acetyl-L-homoserine zwitterion + hydrogen sulfide ⇌ homocysteine zwitterion + acetate  (intracellular)
   Genes: Mpe_A0028 or MetaCyc_GHBE_28_MONOMER

17. O3-acetyl-L-serine:hydrogen-sulfide 2-amino-2-carboxyethyltransferase, EC 2.5.1.47, 2.5.1.49, 2.5.1.65, 4.2.99.8
   acetate + L-cysteine zwitterion ⇌ O-acetyl-L-serine zwitterion + hydrogen sulfide  (intracellular)
   Genes: Mpe_A0450 or Mpe_A1132 or MetaCyc_GHBE_456_MONOMER or MetaCyc_GHBE_1143_MONOMER

18. O3-Acetyl-L-serine acetate-lyase (adding hydrogen sulfide), EC 2.5.1.47, 2.5.1.48
   H(+) + S-sulfo-L-cysteine + acetate ⇌ trioxidosulfanidosulfate(1-) + O-acetyl-L-serine zwitterion  (intracellular)
   Genes: Mpe_A1132 or MetaCyc_GHBE_456_MONOMER or MetaCyc_GHBE_1143_MONOMER

19. 3-Mercaptopyruvate:cyanide sulfurtransferase, EC 2.8.1.2
   pyruvate + trioxidosulfanidosulfate(1-) ⇌ 3-mercaptopyruvate + HSO(3)(-)  (intracellular)
   Genes: Mpe_A2636

20. O-acetyl-L-homoserine acetate-lyase (L-homocysteine forming), EC 2.5.1.49
   H(+) + thioredoxin + trioxidosulfanidosulfate(1-) + O-acetyl-L-homoserine zwitterion ⇌ homocysteine zwitterion + thioredoxin disulfide + acetate + HSO(3)(-)  (intracellular)
   Genes: Mpe_A0028

21. S-Adenosyl-L-methionine:L-homocysteine S-methyltransferase, EC 2.1.1.-, 2.1.1.10
   H(+) + S-adenosyl-L-homocysteine + L-methionine zwitterion ⇌ homocysteine zwitterion + S-adenosyl-L-methionine  (intracellular)
   Genes: Mpe_A0166 or Mpe_A0168

22. ATP:L-methionine S-adenosyltransferase, EC 2.5.1.6
   H2O + ATP + L-methionine zwitterion ⇌ diphosphate(3-) + S-adenosyl-L-methionine + phosphate  (intracellular)
   Genes: Mpe_A3252 or MetaCyc_GHBE_3290_MONOMER

23. S-Adenosyl-L-methionine:DNA (cytosine-5-)-methyltransferase, EC 2.1.1.37
   H(+) + a DNA 5-methylcytosine + S-adenosyl-L-homocysteine ⇌ DNA-Cytosines + S-adenosyl-L-methionine  (intracellular)
   Genes: Mpe_B0340

24. Trimethylaminoacetate:L-homosysteine S-methyltransferase, EC 2.1.1.5
   homocysteine zwitterion + betaine ⇌ N,N-dimethylglycine zwitterion + L-methionine zwitterion  (intracellular)
   Genes: Mpe_A0166 or Mpe_A0168

25. R07396, EC 2.6.1.2, 2.6.1.42, 2.6.1.5, 2.6.1.57, 2.6.1.6, 2.6.1.73
   4-methylthio-2-oxobutanoate + L-glutamate ⇌ 2-oxoglutarate + L-methionine zwitterion  (intracellular)
   Genes: Mpe_A2293 or Mpe_A3682

26. L-cysteate:2-oxoglutarate aminotransferase, EC 2.6.1.1
   2-oxoglutarate + L-cysteate(1-) ⇌ 3-sulfonatopyruvate(2-) + L-glutamate  (intracellular)
   Genes: MetaCyc_GHBE_1417_MONOMER

27. L-Methionine:oxygen oxidoreductase (deaminating), EC 1.4.3.2
   H2O + dioxygen + L-methionine zwitterion ⇌ NH4(+) + hydrogen peroxide + 4-methylthio-2-oxobutanoate  (intracellular)
   Genes: Mpe_A2293 or Mpe_A3682

28. L-Cystine L-Cysteine-lyase (deaminating), EC 4.4.1.1, 4.4.1.8
   H2O + L-cystine zwitterion ⇌ NH4(+) + pyruvate + 3-disulfanyl-L-alanine zwitterion  (intracellular)
   Genes: Mpe_A1615

29. L-Cysteine hydrogen-sulfide-lyase (deaminating; pyruvate-forming), EC 4.1.99.1, 4.4.1.1, 4.4.1.8
   H2O + L-cysteine zwitterion ⇌ H(+) + NH4(+) + pyruvate + hydrogen sulfide  (intracellular)
   Genes: Mpe_A1615

30. O-Succinyl-L-homoserine succinate-lyase (deaminating; 2-oxobutanoate-forming), EC 2.5.1.48, 4.2.99.9
   H(+) + H2O + O-succinyl-L-homoserinate(1-) ⇌ 2 H(+) + NH4(+) + 2-oxobutanoate + succinate(2-)  (intracellular)
   Genes: MetaCyc_GHBE_2179_MONOMER

31. O-Succinyl-L-homoserine succinate-lyase (adding cysteine), EC 2.5.1.48, 4.2.99.9
   H(+) + succinate(2-) + L-cystathionine dizwitterion ⇌ L-cysteine zwitterion + O-succinyl-L-homoserinate(1-)  (intracellular)
   Genes: MetaCyc_GHBE_2179_MONOMER

32. 5-Methyltetrahydropteroyltri-L-glutamate:L-homocysteine S-methyltransferase, EC 2.1.1.14
   homocysteine zwitterion + 5-methyltetrahydropteroyltri-L-glutamate(4-) ⇌ tetrahydropteroyltri-L-glutamate(4-) + L-methionine zwitterion  (intracellular)
   Genes: Mpe_A0166 or Mpe_A0168

33. S-Adenosyl-L-homocysteine homocysteinylribohydrolase, EC 3.2.2.9
   adenine + S-(5-deoxy-D-ribos-5-yl)-L-homocysteine zwitterion ⇌ S-adenosyl-L-homocysteine + H2O  (intracellular)
   Genes: Mpe_A3574

34. 5-Methylthio-5-deoxy-D-ribose-1-phosphate ketol-isomerase, EC 5.3.1.23
   S-methyl-5-thio-alpha-D-ribose 1-phosphate(2-) ⇌ S-methyl-5-thio-D-ribulose 1-phosphate(2-)  (intracellular)

Subsystem: Cysteine and methionine metabolism